One subsystem of model_modified (SysBioChalmers/EnzymeConstrained_humanModels), a genome-scale metabolic model of Homo sapiens: 30 reactions and 13 genes.

- H2O + heparan sulfate proteoglycan → L-serine + heparan sulfate, free chain in the lysosome. HMR_7225 (EC 3.2.1.166), encoded by HPSE2 or HPSE.
- H2O + heparan sulfate, free chain → H+ + heparan sulfate, degradation product 1 + sulfate in the lysosome. HMR_7226 (EC 3.1.6.14), encoded by GNS.
- H2O + heparan sulfate, degradation product 1 → H+ + heparan sulfate, degradation product 2 + sulfate in the lysosome. HMR_7227 (EC 3.10.1.1), encoded by SGSH.
- acetyl-CoA [cytosol] + heparan sulfate, degradation product 2 [lysosome] → CoA [cytosol] + heparan sulfate, degradation product 3 [lysosome]. HMR_7228 (EC 2.3.1.78), encoded by HGSNAT.
- H2O + heparan sulfate, degradation product 3 → heparan sulfate, degradation product 4 + N-acetylglucosamine in the lysosome. HMR_7229 (EC 3.2.1.50), encoded by NAGLU.
- H2O + heparan sulfate, degradation product 4 → heparan sulfate, degradation product 5 + L-iduronic acid in the lysosome. HMR_7230 (EC 3.2.1.76), encoded by IDUA.
- H2O + heparan sulfate, degradation product 5 → H+ + heparan sulfate, degradation product 6 + sulfate in the lysosome. HMR_7231 (EC 3.1.6.14), encoded by GNS.
- H2O + heparan sulfate, degradation product 6 → H+ + heparan sulfate, degradation product 7 + sulfate in the lysosome. HMR_7232 (EC 3.10.1.1), encoded by SGSH.
- acetyl-CoA [cytosol] + heparan sulfate, degradation product 7 [lysosome] → CoA [cytosol] + heparan sulfate, degradation product 8 [lysosome]. HMR_7233 (EC 2.3.1.78), encoded by HGSNAT.
- H2O + heparan sulfate, degradation product 8 → heparan sulfate, degradation product 9 + N-acetylglucosamine in the lysosome. HMR_7234 (EC 3.2.1.50), encoded by NAGLU.
- H2O + heparan sulfate, degradation product 9 → glucuronate + heparan sulfate, degradation product 10 in the lysosome. HMR_7235 (EC 3.2.1.31), encoded by KL or GUSB.
- H2O + heparan sulfate, degradation product 10 → H+ + heparan sulfate, degradation product 11 + sulfate in the lysosome. HMR_7236, no gene assigned.
- H2O + heparan sulfate, degradation product 11 → H+ + heparan sulfate, degradation product 12 + sulfate in the lysosome. HMR_7237 (EC 3.1.6.14), encoded by GNS.
- H2O + heparan sulfate, degradation product 12 → H+ + heparan sulfate, degradation product 13 + sulfate in the lysosome. HMR_7238 (EC 3.10.1.1), encoded by SGSH.
- acetyl-CoA [cytosol] + heparan sulfate, degradation product 13 [lysosome] → CoA [cytosol] + heparan sulfate, degradation product 14 [lysosome]. HMR_7239 (EC 2.3.1.78), encoded by HGSNAT.
- H2O + heparan sulfate, degradation product 14 → heparan sulfate, degradation product 15 + N-acetylglucosamine in the lysosome. HMR_7240 (EC 3.2.1.50), encoded by NAGLU.
- H2O + heparan sulfate, degradation product 15 → H+ + heparan sulfate, degradation product 16 + sulfate in the lysosome. HMR_7241 (EC 3.1.6.13), encoded by IDS.
- H2O + heparan sulfate, degradation product 16 → heparan sulfate, degradation product 17 + L-iduronic acid in the lysosome. HMR_7242 (EC 3.2.1.76), encoded by IDUA.
- H2O + heparan sulfate, degradation product 17 → H+ + heparan sulfate, degradation product 18 + sulfate in the lysosome. HMR_7243, no gene assigned.
- H2O + heparan sulfate, degradation product 18 → H+ + heparan sulfate, degradation product 19 + sulfate in the lysosome. HMR_7244 (EC 3.10.1.1), encoded by SGSH.
- acetyl-CoA [cytosol] + heparan sulfate, degradation product 19 [lysosome] → CoA [cytosol] + heparan sulfate, degradation product 20 [lysosome]. HMR_7245 (EC 2.3.1.78), encoded by HGSNAT.
- H2O + heparan sulfate, degradation product 20 → heparan sulfate, degradation product 21 + N-acetylglucosamine in the lysosome. HMR_7246 (EC 3.2.1.50), encoded by NAGLU.
- H2O + heparan sulfate, degradation product 21 → H+ + heparan sulfate, degradation product 22 + sulfate in the lysosome. HMR_7247 (EC 3.1.6.13), encoded by IDS.
- H2O + heparan sulfate, degradation product 22 → heparan sulfate, degradation product 23 + L-iduronic acid in the lysosome. HMR_7248 (EC 3.2.1.76), encoded by IDUA.
- H2O + heparan sulfate, degradation product 23 → H+ + heparan sulfate, degradation product 24 + sulfate in the lysosome. HMR_7249, no gene assigned.
- H2O + heparan sulfate, degradation product 24 → heparan sulfate, degradation product 25 + N-acetylglucosamine in the lysosome. HMR_7250 (EC 3.2.1.50), encoded by NAGLU.
- 3 H2O + heparan sulfate, degradation product 25 → D-xylose + 2 galactose + glucuronate in the lysosome. HMR_7251, no gene assigned.
- H2O + hyaluronate → glucuronate + hyaluronan degradation product 1 in the lysosome. HMR_7571 (EC 3.2.1.31), encoded by KL or GUSB.
- H2O + hyaluronan degradation product 1 → hyaluronan biosynthesis, precursor 1 + N-acetylglucosamine in the lysosome. HMR_7572 (EC 3.2.1.52), encoded by HEXB or HEXD or HEXA.
- 2 H2O + hyaluronan biosynthesis, precursor 1 → glucuronate + N-acetylglucosamine in the lysosome. HMR_7573, encoded by GUSB.

Subsystem: Heparan sulfate degradation